De Novo Triacylglycerol Biosynthesis TG(18:1(9Z)/18:3(6Z,9Z,12Z)/22:0) (SMP0066427, PW067437)

Organism: Mus musculus
Category: Metabolite Pathway / Metabolic

Description:
A triglyceride (TG, triacylglycerol, TAG, or triacylglyceride) is an ester derived from glycerol and three fatty acids. Triglycerides are the main constituents of body fat in humans and other animals, as well as vegetable fat. They are also present in the blood to enable the bidirectional transference of adipose fat and blood glucose from the liver, and are a major component of human skin oils (Wikipedia). De novo biosynthesis of triglycerides is also known as the phosphatidic acid pathway, and it is mainly associated with the liver and adipose tissue. All membrane-localized enzymes are coloured dark green in the image. First, dihydroxyacetone phosphate (or glycerone phosphate) from glycolysis is used by the cytosolic enzyme glycerol-3-phosphate dehydrogenase [NAD(+)] to synthesize sn-glycerol 3-phosphate. Second, the mitochondrial outer membrane enzyme glycerol-3-phosphate acyltransferase esterifies an acyl-group to the sn-1 position of sn-glycerol 3-phosphate to form 1-acyl-sn-glycerol 3-phosphate (lysophosphatidic acid or LPA). The next three steps are localized to the endoplasmic reticulum membrane. The enzyme 1-acyl-sn-glycerol-3-phosphate acyltransferase converts LPA into phosphatidic acid (1,2-diacyl-sn-glycerol 3-phosphate) by esterifying an acyl-group to the sn-2 position of the glycerol backbone. Next, magnesium-dependent phosphatidate phosphatase catalyzes the conversion of phosphatidic acid into diacylglycerol. Last, the enzyme diacylglycerol O-acyltransferase synthesizes triacylglycerol from diacylglycerol and a fatty acyl-CoA.

Steps:
1. NADH + Dihydroxyacetone phosphate + Hydrogen Ion => NAD + Glycerol 3-phosphate; enzyme: Glycerol-3-phosphate dehydrogenase [NAD(+)], cytoplasmic (Gpd1)
2. Oleoyl-CoA + Glycerol 3-phosphate => Coenzyme A + LPA(18:1(9Z)/0:0); enzyme: Glycerol-3-phosphate acyltransferase 1, mitochondrial (Gpam)
3. Transport: LPA(18:1(9Z)/0:0) [Mitochondrial Outer Membrane] => LPA(18:1(9Z)/0:0) [Endoplasmic Reticulum Membrane]
4. LPA(18:1(9Z)/0:0) + gamma-Linolenoyl-CoA => Coenzyme A + PA(18:1(9Z)/18:3(6Z,9Z,12Z)); enzyme: 1-acyl-sn-glycerol-3-phosphate acyltransferase beta (Agpat2)
5. Water + PA(18:1(9Z)/18:3(6Z,9Z,12Z)) => DG(18:1(9Z)/18:3(6Z,9Z,12Z)/0:0) + Phosphate; enzyme: Phosphatidate phosphatase LPIN1 (Lpin1)
6. Docosanoyl-CoA + DG(18:1(9Z)/18:3(6Z,9Z,12Z)/0:0) => Coenzyme A + TG(18:1(9Z)/18:3(6Z,9Z,12Z)/22:0); enzyme: Diacylglycerol O-acyltransferase 1 (Dgat1)

Linked pathways:
Glycolysis via Dihydroxyacetone phosphate

Proteins:
Diacylglycerol O-acyltransferase 1 (Dgat1, Q9Z2A7); Glycerol-3-phosphate acyltransferase 1, mitochondrial (Gpam, Q61586); Phosphatidate phosphatase LPIN1 (Lpin1, Q91ZP3); 1-acyl-sn-glycerol-3-phosphate acyltransferase beta (Agpat2, Q8K3K7); Glycerol-3-phosphate dehydrogenase [NAD(+)], cytoplasmic (Gpd1, P13707)

Metabolites:
Coenzyme A; DG(18:1(9Z)/18:3(6Z,9Z,12Z)/0:0); Dihydroxyacetone phosphate; Docosanoyl-CoA; Glycerol 3-phosphate; Hydrogen Ion; LPA(18:1(9Z)/0:0); NAD; NADH; Oleoyl-CoA; PA(18:1(9Z)/18:3(6Z,9Z,12Z)); Phosphate; TG(18:1(9Z)/18:3(6Z,9Z,12Z)/22:0); Water; gamma-Linolenoyl-CoA

References:
PMID 8944226, PMID 3027100, PMID 3755721, PMID 3015943, PMID 11792863, PMID 11138012, PMID 16141072